One subsystem of GCA_001314995.1 (dienerlab/2026_strain_course), a genome-scale metabolic model of an organism or community that the file does not name: 6 reactions and 7 genes.

1. L-cystathionine cysteine-lyase (deaminating; 2-oxobutanoate-forming), EC 4.4.1.1, 4.4.1.28
   H2O + Cystathionine → NH3 + 2-Oxobutyrate + L-Cysteine  (cytosol)
   Genes: CP012938_1_1405 or CP012938_1_1546 or CP012938_1_1879 or CP012938_1_1906 or CP012938_1_2089 or CP012938_1_2333 or CP012938_1_4319

2. L-Cysteine hydrogen-sulfide-lyase (deaminating; pyruvate-forming), EC 4.4.1.1, 4.4.1.28
   H2O + L-Cysteine → Pyruvate + H+ + NH3 + H2S  (cytosol)
   Genes: CP012938_1_1405 or CP012938_1_1546 or CP012938_1_1879 or CP012938_1_1906 or CP012938_1_2089 or CP012938_1_2333 or CP012938_1_4319

3. L-Cystine L-Cysteine-lyase (deaminating), EC 4.4.1.1, 4.4.1.28
   H2O + L-Cystine ⇌ Pyruvate + NH3 + Thiocysteine  (cytosol)
   Genes: CP012938_1_1405 or CP012938_1_1546 or CP012938_1_1879 or CP012938_1_1906 or CP012938_1_2089 or CP012938_1_2333 or CP012938_1_4319

4. Selenomethionine methanethiol-lyase (deaminating), EC 4.4.1.1, 4.4.1.28
   H2O + Selenomethionine ⇌ NH3 + 2-Oxobutyrate + Methaneselenol  (cytosol)
   Genes: CP012938_1_1405 or CP012938_1_1546 or CP012938_1_1879 or CP012938_1_1906 or CP012938_1_2089 or CP012938_1_2333 or CP012938_1_4319

5. Selenocystathionine Lysteine-lyase (deaminating), EC 4.4.1.1, 4.4.1.28
   H2O + Selenocystathionine ⇌ NH3 + 2-Oxobutyrate + Selenocysteine  (cytosol)
   Genes: CP012938_1_1405 or CP012938_1_1546 or CP012938_1_1879 or CP012938_1_1906 or CP012938_1_2089 or CP012938_1_2333 or CP012938_1_4319

6. 2-Aminobut-2-enoate aminohydrolase (spontaneous), EC 4.4.1.1, 4.4.1.28
   H2O + 2-Aminobut-2-enoate → NH3 + 2-Oxobutyrate  (cytosol)
   Genes: CP012938_1_1405 or CP012938_1_1546 or CP012938_1_1879 or CP012938_1_1906 or CP012938_1_2089 or CP012938_1_2333 or CP012938_1_4319

Genes: CP012938_1_1405, CP012938_1_1546, CP012938_1_1879, CP012938_1_1906, CP012938_1_2089, CP012938_1_2333, CP012938_1_4319

Subsystem: L-cysteine biosynthesis III (from L-homocysteine)